1496.6008 (emmamglass/ProbioticsAndWomensHealth): Drug metabolism - cytochrome P450
Organism: Clostridioides difficile
3 reactions and 2 genes.
The model file names no subsystems; reactions are grouped by the subsystem or pathway that their identifiers have in BiGG, VMH, KEGG or MetaCyc, so a group may be only a fragment of its pathway.
Gene identifiers with a prefix, such as phy:AJ81_06075, appear to be sequence matches in KEGG and can belong to other species.

1. 2-phenyl-1,3-propanediol monocarbamate:NAD+ oxidoreductase (rxn11834_c), EC 1.1.1.1
   2-Phenyl-1,3-propanediol monocarbamate + NAD <=> 3-Carbamoyl-2-phenylpropionaldehyde + NADH + H+  (cytosol)
   Genes: phy:AJ81_06075 or toc:Toce_0214

2. 4-hydroxy-5-phenyltetrahydro-1,3-oxazin-2-one:NAD+ oxidoreductase (rxn11838_c), EC 1.1.1.1
   4-Hydroxy-5-phenyltetrahydro-1,3-oxazin-2-one + NAD => 5-Phenyl-1,3-oxazinane-2,4-dione + NADH + H+  (cytosol)
   Genes: phy:AJ81_06075 or toc:Toce_0214

3. alcophosphamide:NAD+ oxidoreductase (rxn11809_c), EC 1.1.1.1
   Aldophosphamide + NADH + H+ <=> Alcophosphamide + NAD  (cytosol)
   Genes: phy:AJ81_06075 or toc:Toce_0214